1496.2547.PATRIC.KEGGprot.bhi (csbl/cdifficile_diet_interactions): Peptidoglycan biosynthesis
Organism: an organism or community that the file does not name
8 reactions and 9 genes.
The model file names no subsystems; reactions are grouped by the subsystem or pathway that their identifiers have in BiGG, VMH, KEGG or MetaCyc, so a group may be only a fragment of its pathway.
Gene identifiers with a prefix, such as thu:AC731_011185, appear to be sequence matches in KEGG and can belong to other species.

reaction | equation | compartment | EC | gene rule | PMID
rxn03140_c: Udp-N-Acetylmuramoyl-L-Alanyl-D-Glutamyl-L-Lysine:Alanyl-D-Alanine Ligase (Adp-Forming) | UDP-N-acetylmuramoyl-L-alanyl-D-glutamyl-L-lysine + ATP + Ala-Ala <-> UDP-N-acetylmuramoyl-L-alanyl-D-glutamyl-L-lysyl-D-alanyl-D-alanine + ADP + Phosphate + H+ | cytosol | 6.3.2.10 | thu:AC731_011185 or cdc:CD196_2496 or halk:CUU95_12670 or dsf:UWK_01734 | -
rxn03901_c: Undecaprenyl-diphosphate phosphohydrolase | Bactoprenyl diphosphate + H2O -> Phosphate + 2 H+ + Undecaprenylphosphate | cytosol | 3.6.1.27 | cdc:CD196_2774 or cdc:CD196_1195 | -
rxn03903_c: Udpmurac(Oyl-L-Ala-D-Gamma-Glu-L-Lys-D-Ala-D-Ala):Undecaprenyl-Phosphate Phospho-N-Acetylmuramoyl-Pentapeptide-Transferase | Undecaprenylphosphate + UDPMurAc(oyl-L-Ala-D-gamma-Glu-L-Lys-D-Ala-D-Ala) <-> MurAc(oyl-L-Ala-D-gamma-Glu-L-Lys-D-Ala-D-Ala)-diphospho- undecaprenol + UMP | cytosol | 2.7.8.13 | pdc:CDIF630_02908 | -
rxn03904_c: Udp-N-Acetylmuramoyl-L-Alanyl-Gamma-D-Glutamyl-Meso-2,6-Diaminopimeloyl-D-Alanyl-D-Alanine:Undecaprenyl-Phosphate Phospho-N-Acetylmuramoyl-Pentapeptide-Transferase | Undecaprenylphosphate + UDP-N-acetylmuramoyl-L-alanyl-D-glutamyl-6-carboxy-L-lysyl-D-alanyl- D-alanine <-> UMP + Undecaprenyl-diphospho-N-acetylmuramoyl-L-alanyl-D-glutamyl-meso-2-6-diaminopimeloyl-D-alanyl-D-alanine | cytosol | 2.7.8.13 | pdc:CDIF630_02908 | -
rxn03408_c: Udp-N-Acetyl-D-Glucosamine:Undecaprenyl-Diphospho-N-Acetylmuramoyl-L-Alanyl-Gamma-D-Glutamyl-Meso-2,6-Diaminopimeloyl-D-Alanyl-D-Alanine 4-Beta-N-Acetylglucosaminlytransferase | Undecaprenyl-diphospho-N-acetylmuramoyl-L-alanyl-D-glutamyl-meso-2-6-diaminopimeloyl-D-alanyl-D-alanine + UDP-N-acetylglucosamine <-> Undecaprenyl-diphospho-N-acetylmuramoyl--N-acetylglucosamine-L-ala-D-glu-meso-2-6-diaminopimeloyl-D-ala-D-ala + UDP | cytosol | 2.4.1.227 | lxy:O159_16300 or pdc:CDIF630_02905 | -
rxn03933_c: Udp-N-Acetyl-D-Glucosamine:N-Acetyl-Alpha-D-Muramyl(Oyl-L-Ala-Gamma-D-Glu-L-Lys-D-Ala-D-Ala)-Diphosphoundecaprenol 4-Beta-N-Acetylglucosaminlytransferase | MurAc(oyl-L-Ala-D-gamma-Glu-L-Lys-D-Ala-D-Ala)-diphospho- undecaprenol + UDP-N-acetylglucosamine <-> Undecaprenyl-diphospho-N-acetylmuramoyl-(N-acetylglucosamine)-L-alanyl-gamma-D-glutamyl-L-lysyl-D-alanyl-D-alanine + UDP | cytosol | 2.4.1.227 | lxy:O159_16300 or pdc:CDIF630_02905 | -
rxn02010_c: UDP-N-acetylmuramoyl-L-alanyl-D-glutamate:L-lysine ligase | ATP + L-Lysine + UDP-N-acetylmuramoyl-L-alanyl-D-glutamate -> UDP-N-acetylmuramoyl-L-alanyl-gamma-D-glutamyl-L-lysine + ADP + Phosphate + H+ | cytosol | 6.3.2.7 | - | -
rxn03141_c: UDP-N-acetylmuramoyl-L-alanyl-D-glutamyl-L-lysine:alanyl-D-alanine | UDP-N-acetylmuramoyl-L-alanyl-gamma-D-glutamyl-L-lysine + ATP + Ala-Ala -> UDPMurAc(oyl-L-Ala-D-gamma-Glu-L-Lys-D-Ala-D-Ala) + ADP + Phosphate + H+ | cytosol | 6.3.2.10 | - | -